One subsystem of m9-EX_glc__D_e10.0-deletion_crpContext_Model (extrevaro/e-merlin), a genome-scale metabolic model of Escherichia coli str. K-12 substr. MG1655: 86 reactions and 44 genes.
The model file names no subsystems; reactions are grouped by the subsystem or pathway that their identifiers have in BiGG, VMH, KEGG or MetaCyc, so a group may be only a fragment of its pathway.

1. 3-oxoacyl-[acyl-carrier-protein] reductase (n-C18:1), EC 1.1.1.100
   3-oxo-cis-vacc-11-enoyl-[acyl-carrier protein] + H+ + NADPH => (R)-3-hydroxy-cis-vacc-11-enoyl-[acyl-carrier protein] + NADP+  (cytosol)
   Genes: fabG [b1093]

2. 3-oxoacyl-[acyl-carrier-protein] reductase (n-C4:0), EC 1.1.1.100
   Acetoacetyl-ACP + H+ + NADPH <=> (3R)-3-Hydroxyacyl-[acyl-carrier protein] + NADP+  (cytosol)
   Genes: fabG [b1093]

3. 3-oxoacyl-[acyl-carrier-protein] synthase (n-C10:0), EC 2.3.1.86
   H+ + Malonyl-[acyl-carrier protein] + Octanoyl-ACP (n-C8:0ACP) => 3-Oxodecanoyl-[acyl-carrier protein] + Acyl carrier protein + CO2  (cytosol)
   Genes: fabF [b1095] or fabB [b2323]

4. 3-oxoacyl-[acyl-carrier-protein] reductase (n-C10:0), EC 1.1.1.100, 2.3.1.-, 2.3.1.85
   3-Oxodecanoyl-[acyl-carrier protein] + H+ + NADPH <=> (R)-3-Hydroxydecanoyl-[acyl-carrier protein] + NADP+  (cytosol)
   Genes: fabG [b1093]

5. Acyl-[acyl-carrier-protein] synthetase (n-C14:0), EC 6.2.1.20
   Acyl carrier protein + ATP C10H12N5O13P3 + Tetradecanoate (n-C14:0) => AMP C10H12N5O7P + Myristoyl-ACP (n-C14:0ACP) + Diphosphate  (cytosol)
   Genes: acpP [b1094] and aas [b2836]

6. 3-oxoacyl-[acyl-carrier-protein] synthase (n-C16:0), EC 2.3.1.86
   H+ + Malonyl-[acyl-carrier protein] + Myristoyl-ACP (n-C14:0ACP) => 3-Oxohexadecanoyl-[acyl-carrier protein] + Acyl carrier protein + CO2  (cytosol)
   Genes: fabF [b1095] or fabB [b2323]

7. 3-oxoacyl-[acyl-carrier-protein] reductase (n-C16:0), EC 1.1.1.100, 2.3.1.-, 2.3.1.85
   3-Oxohexadecanoyl-[acyl-carrier protein] + H+ + NADPH <=> R-3-hydroxypalmitoyl-[acyl-carrier protein] + NADP+  (cytosol)
   Genes: fabG [b1093]

8. Acyl-[acyl-carrier-protein] synthetase  (n-C16:0), EC 6.2.1.20
   Acyl carrier protein + ATP C10H12N5O13P3 + Hexadecanoate (n-C16:0) => AMP C10H12N5O7P + Palmitoyl-ACP (n-C16:0ACP) + Diphosphate  (cytosol)
   Genes: acpP [b1094] and aas [b2836]

9. 3-oxoacyl-[acyl-carrier-protein] synthase (n-C18:0), EC 2.3.1.41
   H+ + Malonyl-[acyl-carrier protein] + Palmitoyl-ACP (n-C16:0ACP) => 3-Oxooctadecanoyl-[acyl-carrier protein] + Acyl carrier protein + CO2  (cytosol)
   Genes: fabF [b1095] or fabB [b2323]

10. 3-oxoacyl-[acyl-carrier-protein] reductase (n-C18:0), EC 1.1.1.100
   3-Oxooctadecanoyl-[acyl-carrier protein] + H+ + NADPH <=> (R)-3-Hydroxyoctadecanoyl-[acyl-carrier protein] + NADP+  (cytosol)
   Genes: fabG [b1093]

11. Acyl-[acyl-carrier-protein] synthetase  (n-C16:1)
   Acyl carrier protein + ATP C10H12N5O13P3 + Hexadecenoate (n-C16:1) => AMP C10H12N5O7P + Cis-hexadec-9-enoyl-[acyl-carrier protein] (n-C16:1) + Diphosphate  (cytosol)
   Genes: acpP [b1094] and aas [b2836]

12. Fatty-acyl-ACP hydrolase, EC 3.1.2.14
   H2O + Cis-hexadec-9-enoyl-[acyl-carrier protein] (n-C16:1) => Acyl carrier protein + H+ + Hexadecenoate (n-C16:1)  (cytosol)
   Genes: acpH [b0404]

13. Acyl-[acyl-carrier-protein] synthetase  (n-C18:1)
   Acyl carrier protein + ATP C10H12N5O13P3 + Octadecenoate (n-C18:1) => AMP C10H12N5O7P + Cis-octadec-11-enoyl-[acyl-carrier protein] (n-C18:1) + Diphosphate  (cytosol)
   Genes: acpP [b1094] and aas [b2836]

14. Acyl-[acyl-carrier-protein] synthetase  (n-C12:0), EC 6.2.1.
   Acyl carrier protein + ATP C10H12N5O13P3 + Dodecanoate (n-C12:0) => AMP C10H12N5O7P + Dodecanoyl-ACP (n-C12:0ACP) + Diphosphate  (cytosol)
   Genes: acpP [b1094] and aas [b2836]

15. 3-oxoacyl-[acyl-carrier-protein] synthase (n-C14:0), EC 2.3.1.86
   Dodecanoyl-ACP (n-C12:0ACP) + H+ + Malonyl-[acyl-carrier protein] => 3-Oxotetradecanoyl-[acyl-carrier protein] + Acyl carrier protein + CO2  (cytosol)
   Genes: fabF [b1095] or fabB [b2323]

16. 3-oxoacyl-[acyl-carrier-protein] reductase (n-C14:0), EC 1.1.1.100, 2.3.1.-, 2.3.1.85
   3-Oxotetradecanoyl-[acyl-carrier protein] + H+ + NADPH <=> (R)-3-Hydroxytetradecanoyl-[acyl-carrier protein] + NADP+  (cytosol)
   Genes: fabG [b1093]

17. Fatty-acyl-ACP hydrolase, EC 3.1.2.21
   Dodecanoyl-ACP (n-C12:0ACP) + H2O => Acyl carrier protein + Dodecanoate (n-C12:0) + H+  (cytosol)
   Genes: acpH [b0404]

18. Fatty-acyl-ACP hydrolase, EC 3.1.2.14
   H2O + Palmitoyl-ACP (n-C16:0ACP) => Acyl carrier protein + H+ + Hexadecanoate (n-C16:0)  (cytosol)
   Genes: acpH [b0404]

19. Fatty-acyl-ACP hydrolase, EC 3.1.2.14
   H2O + Myristoyl-ACP (n-C14:0ACP) => Acyl carrier protein + H+ + Tetradecanoate (n-C14:0)  (cytosol)
   Genes: acpH [b0404]

20. 3-oxoacyl-[acyl-carrier-protein] synthase (n-C12:0), EC 2.3.1.86
   Decanoyl-ACP (n-C10:0ACP) + H+ + Malonyl-[acyl-carrier protein] => 3-Oxododecanoyl-[acyl-carrier protein] + Acyl carrier protein + CO2  (cytosol)
   Genes: fabF [b1095] or fabB [b2323]

21. 3-oxoacyl-[acyl-carrier-protein] reductase (n-C12:0), EC 1.1.1.100, 2.3.1.-, 2.3.1.85
   3-Oxododecanoyl-[acyl-carrier protein] + H+ + NADPH <=> (R)-3-Hydroxydodecanoyl-[acyl-carrier protein] + NADP+  (cytosol)
   Genes: fabG [b1093]

22. 3-oxoacyl-[acyl-carrier-protein] synthase (n-C12:1), EC 2.3.1.41
   Cis-dec-3-enoyl-[acyl-carrier protein] (n-C10:1) + H+ + Malonyl-[acyl-carrier protein] => 3-oxo-cis-dodec-5-enoyl-[acyl-carrier protein] + Acyl carrier protein + CO2  (cytosol)
   Genes: fabB [b2323]

23. 3-oxoacyl-[acyl-carrier-protein] reductase (n-C12:1), EC 1.1.1.100
   3-oxo-cis-dodec-5-enoyl-[acyl-carrier protein] + H+ + NADPH => (R)-3-hydroxy-cis-dodec-5-enoyl-[acyl-carrier protein] + NADP+  (cytosol)
   Genes: fabG [b1093]

24. 3-oxoacyl-[acyl-carrier-protein] synthase (n-C14:1), EC 2.3.1.41
   Cis-dodec-5-enoyl-[acyl-carrier protein] (n-C12:1) + H+ + Malonyl-[acyl-carrier protein] => 3-oxo-cis-myristol-7-eoyl-[acyl-carrier protein] + Acyl carrier protein + CO2  (cytosol)
   Genes: fabB [b2323]

25. 3-oxoacyl-[acyl-carrier-protein] reductase (n-C14:1), EC 1.1.1.100
   3-oxo-cis-myristol-7-eoyl-[acyl-carrier protein] + H+ + NADPH => (R)-3-hydroxy-cis-myristol-7-eoyl-[acyl-carrier protein] + NADP+  (cytosol)
   Genes: fabG [b1093]

26. 3-oxoacyl-[acyl-carrier-protein] synthase (n-C16:1), EC 2.3.1.41
   H+ + Malonyl-[acyl-carrier protein] + Cis-tetradec-7-enoyl-[acyl-carrier protein] (n-C14:1) => 3-oxo-cis-palm-9-eoyl-[acyl-carrier protein] + Acyl carrier protein + CO2  (cytosol)
   Genes: fabB [b2323]

27. 3-oxoacyl-[acyl-carrier-protein] reductase (n-C16:1), EC 1.1.1.100
   3-oxo-cis-palm-9-eoyl-[acyl-carrier protein] + H+ + NADPH => (R)-3-hydroxy-cis-palm-9-eoyl-[acyl-carrier protein] + NADP+  (cytosol)
   Genes: fabG [b1093]

28. UDP-N-acetyl-D-mannosaminuronic acid transferase, EC 2.4.1.180
   UDP-N-acetyl-D-mannosaminouronate + Undecaprenyl diphospho N-acetyl-glucosamine => H+ + UDP C9H11N2O12P2 + Undecaprenyl-diphospho-N-acetylglucosamine-N-acetylmannosaminuronate  (cytosol)
   Genes: rffM [b3794]

29. DTDP-N-4-acetamido-4,6-dideoxy-D-galactose transferase, EC 2.4.1.325
   DTDP-4-acetamido-4,6-dideoxy-D-galactose + Undecaprenyl-diphospho-N-acetylglucosamine-N-acetylmannosaminuronate => DTDP C10H13N2O11P2 + H+ + Undecaprenyl-diphospho N-acetylglucosamine-N-acetylmannosaminuronate-N-acetamido-4,6-dideoxy-D-galactose  (cytosol)
   Genes: wecF [b4481]

30. 3-oxoacyl-[acyl-carrier-protein] synthase (n-C6:0), EC 2.3.1.86
   Butyryl-ACP (n-C4:0ACP) + H+ + Malonyl-[acyl-carrier protein] => 3-Oxohexanoyl-[acyl-carrier protein] + Acyl carrier protein + CO2  (cytosol)
   Genes: fabF [b1095] or fabB [b2323]

31. 3-oxoacyl-[acyl-carrier-protein] reductase (n-C6:0), EC 1.1.1.100, 2.3.1.-, 2.3.1.85
   3-Oxohexanoyl-[acyl-carrier protein] + H+ + NADPH <=> (R)-3-Hydroxyhexanoyl-[acyl-carrier protein] + NADP+  (cytosol)
   Genes: fabG [b1093]

32. 3-oxoacyl-[acyl-carrier-protein] synthase (n-C8:0), EC 2.3.1.86
   H+ + Hexanoyl-ACP (n-C6:0ACP) + Malonyl-[acyl-carrier protein] => 3-Oxooctanoyl-[acyl-carrier protein] + Acyl carrier protein + CO2  (cytosol)
   Genes: fabF [b1095] or fabB [b2323]

33. 3-oxoacyl-[acyl-carrier-protein] reductase (n-C8:0), EC 1.1.1.100, 2.3.1.-, 2.3.1.85
   3-Oxooctanoyl-[acyl-carrier protein] + H+ + NADPH <=> (R)-3-Hydroxyoctanoyl-[acyl-carrier protein] + NADP+  (cytosol)
   Genes: fabG [b1093]

34. D-alanine-D-alanine ligase (reversible), EC 6.3.2.4
   2 D-Alanine + ATP C10H12N5O13P3 <=> ADP C10H12N5O10P2 + D-Alanyl-D-alanine + H+ + Phosphate  (cytosol)
   Genes: ddlB [b0092] or ddlA [b0381]

35. UDP-N-acetylmuramoyl-L-alanyl-D-glutamyl-meso-2,6-diaminopimeloyl-D-alanyl-D-alanine synthetase, EC 6.3.2.10
   D-Alanyl-D-alanine + ATP C10H12N5O13P3 + UDP-N-acetylmuramoyl-L-alanyl-D-gamma-glutamyl-meso-2,6-diaminopimelate => ADP C10H12N5O10P2 + H+ + Phosphate + UDP-N-acetylmuramoyl-L-alanyl-D-glutamyl-meso-2,6-diaminopimeloyl-D-alanyl-D-alanine  (cytosol)
   Genes: murF [b0086]

36. Phospho-N-acetylmuramoyl-pentapeptide-transferase (meso-2,6-diaminopimelate), EC 2.7.8.13
   Undecaprenyl phosphate + UDP-N-acetylmuramoyl-L-alanyl-D-glutamyl-meso-2,6-diaminopimeloyl-D-alanyl-D-alanine => Undecaprenyl-diphospho-N-acetylmuramoyl-L-alanyl-D-glutamyl-meso-2,6-diaminopimeloyl-D-alanyl-D-alanine + UMP C9H11N2O9P  (cytosol)
   Genes: mraY [b0087]

37. UDP-N-acetylglucosamine-N-acetylmuramyl-(pentapeptide)pyrophosphoryl-undecaprenol N-acetylglucosamine transferase, EC 2.4.1.227
   UDP-N-acetyl-D-glucosamine + Undecaprenyl-diphospho-N-acetylmuramoyl-L-alanyl-D-glutamyl-meso-2,6-diaminopimeloyl-D-alanyl-D-alanine => H+ + Undecaprenyl-diphospho-N-acetylmuramoyl-(N-acetylglucosamine)-L-ala-D-glu-meso-2,6-diaminopimeloyl-D-ala-D-ala + UDP C9H11N2O12P2  (cytosol)
   Genes: murG [b0090]

38. Ethanolamine ammonia-lyase, EC 4.3.1.7
   Ethanolamine => Acetaldehyde + Ammonium  (cytosol)
   Genes: eutC [b2440] and eutB [b2441]

39. Fatty-acyl-ACP hydrolase, EC 3.1.2.21
   Decanoyl-ACP (n-C10:0ACP) + H2O => Acyl carrier protein + Decanoate (n-C10:0) + H+  (cytosol)
   Genes: acpH [b0404]

40. Fatty-acyl-ACP hydrolase, EC 3.1.2.14
   H2O + Cis-tetradec-7-enoyl-[acyl-carrier protein] (n-C14:1) => Acyl carrier protein + H+ + Tetradecenoate (n-C14:1)  (cytosol)
   Genes: acpH [b0404]

41. Fatty-acyl-ACP hydrolase, EC 3.1.2.21
   H2O + Octanoyl-ACP (n-C8:0ACP) => Acyl carrier protein + H+ + Octanoate (n-C8:0)  (cytosol)
   Genes: acpH [b0404]

42. Glucosamine-1-phosphate N-acetyltransferase, EC 2.3.1.157, 2.3.1.4
   Acetyl-CoA + D-Glucosamine 1-phosphate => N-Acetyl-D-glucosamine 1-phosphate + CoA + H+  (cytosol)
   Genes: glmU [b3730]

43. UDP-N-acetylglucosamine diphosphorylase, EC 2.7.7.23
   N-Acetyl-D-glucosamine 1-phosphate + H+ + UTP C9H11N2O15P3 => Diphosphate + UDP-N-acetyl-D-glucosamine  (cytosol)
   Genes: glmU [b3730]

44. UDP-N-acetylglucosamine 1-carboxyvinyltransferase, EC 2.5.1.7
   Phosphoenolpyruvate + UDP-N-acetyl-D-glucosamine => Phosphate + UDP-N-acetyl-3-O-(1-carboxyvinyl)-D-glucosamine  (cytosol)
   Genes: murA [b3189]

45. UDP-N-acetylenolpyruvoylglucosamine reductase, EC 1.3.1.98
   H+ + NADPH + UDP-N-acetyl-3-O-(1-carboxyvinyl)-D-glucosamine => NADP+ + UDP-N-acetylmuramate  (cytosol)
   Genes: murB [b3972]

46. UDP-N-acetylmuramoyl-L-alanine synthetase, EC 6.3.2.8
   L-Alanine + ATP C10H12N5O13P3 + UDP-N-acetylmuramate => ADP C10H12N5O10P2 + H+ + Phosphate + UDP-N-acetylmuramoyl-L-alanine  (cytosol)
   Genes: murC [b0091]

47. UDP-N-acetylmuramoyl-L-alanyl-D-glutamate synthetase, EC 6.3.2.9
   ATP C10H12N5O13P3 + D-Glutamate + UDP-N-acetylmuramoyl-L-alanine => ADP C10H12N5O10P2 + H+ + Phosphate + UDP-N-acetylmuramoyl-L-alanyl-D-glutamate  (cytosol)
   Genes: murD [b0088]

48. UDP-N-acetylmuramoyl-L-alanyl-D-glutamyl-meso-2,6-diaminopimelate synthetase, EC 6.3.2.13
   Meso-2,6-Diaminoheptanedioate + ATP C10H12N5O13P3 + UDP-N-acetylmuramoyl-L-alanyl-D-glutamate => ADP C10H12N5O10P2 + H+ + Phosphate + UDP-N-acetylmuramoyl-L-alanyl-D-gamma-glutamyl-meso-2,6-diaminopimelate  (cytosol)
   Genes: murE [b0085]

49. Fatty-acid-CoA ligase (decanoate transport via vectoral Co-A coupling)
   ATP C10H12N5O13P3 [cytosol] + CoA [cytosol] + Decanoate (n-C10:0) [periplasm] + H+ [periplasm] => AMP C10H12N5O7P [cytosol] + Decanoyl-CoA (n-C10:0CoA) [cytosol] + H+ [cytosol] + Diphosphate [cytosol]
   Genes: fadK [b1701] or fadD [b1805]

50. Fatty-acid-CoA thioesterase (decanoate), EC 3.1.2.2
   Decanoyl-CoA (n-C10:0CoA) + H2O => CoA + Decanoate (n-C10:0) + H+  (cytosol)
   Genes: tesB [b0452]

51. Fatty-acid-CoA ligase (dodecanoate transport via vectoral Co-A coupling)
   ATP C10H12N5O13P3 [cytosol] + CoA [cytosol] + Dodecanoate (n-C12:0) [periplasm] + H+ [periplasm] => AMP C10H12N5O7P [cytosol] + Dodecanoyl-CoA (n-C12:0CoA) [cytosol] + H+ [cytosol] + Diphosphate [cytosol]
   Genes: fadK [b1701] or fadD [b1805]

52. Fatty-acid-CoA thioesterase (dodecanoate), EC 3.1.2.2
   Dodecanoyl-CoA (n-C12:0CoA) + H2O => CoA + Dodecanoate (n-C12:0) + H+  (cytosol)
   Genes: tesB [b0452]

53. Fatty-acid-CoA ligase (tetradecanoate transport via vectoral Co-A coupling)
   ATP C10H12N5O13P3 [cytosol] + CoA [cytosol] + H+ [periplasm] + Tetradecanoate (n-C14:0) [periplasm] => AMP C10H12N5O7P [cytosol] + H+ [cytosol] + Diphosphate [cytosol] + Tetradecanoyl-CoA (n-C14:0CoA) [cytosol]
   Genes: fadK [b1701] or fadD [b1805]

54. Fatty-acid-CoA thioesterase (tetradecanoate), EC 3.1.2.2
   H2O + Tetradecanoyl-CoA (n-C14:0CoA) => CoA + H+ + Tetradecanoate (n-C14:0)  (cytosol)
   Genes: tesB [b0452]

55. Glucose-1-phosphate thymidylyltransferase, EC 2.7.7.24
   DTTP C10H13N2O14P3 + D-Glucose 1-phosphate + H+ => DTDPglucose + Diphosphate  (cytosol)
   Genes: rfbA [b2039] or rffH [b3789]

56. DTDPglucose 4,6-dehydratase, EC 4.2.1.46
   DTDPglucose => DTDP-4-dehydro-6-deoxy-D-glucose + H2O  (cytosol)
   Genes: rfbB [b2041] or rffG [b3788]

57. DTDP-4-amino-4,6-dideoxy-D-glucose transaminase, EC 2.6.1.59
   DTDP-4-dehydro-6-deoxy-D-glucose + L-Glutamate => 2-Oxoglutarate + DTDP-4-amino-4,6-dideoxy-D-galactose  (cytosol)
   Genes: wecE [b3791]

58. DTDP-4-amino-4,6-dideoxy-D-glucose acetyltransferase, EC 2.3.1.210
   Acetyl-CoA + DTDP-4-amino-4,6-dideoxy-D-galactose => CoA + DTDP-4-acetamido-4,6-dideoxy-D-galactose + H+  (cytosol)
   Genes: rffC [b3790]

59. DTDP-4-dehydrorhamnose 3,5-epimerase, EC 5.1.3.13
   DTDP-4-dehydro-6-deoxy-D-glucose => DTDP-4-dehydro-6-deoxy-L-mannose  (cytosol)
   Genes: rfbC [b2038]

60. DTDP-4-dehydrorhamnose reductase, EC 1.1.1.133
   DTDP-4-dehydro-6-deoxy-L-mannose + H+ + NADPH => DTDP-L-rhamnose + NADP+  (cytosol)
   Genes: rfbD [b2040]

61. Fatty-acid-CoA ligase (tetradecenoate transport via vectoral Co-A coupling)
   ATP C10H12N5O13P3 [cytosol] + CoA [cytosol] + H+ [periplasm] + Tetradecenoate (n-C14:1) [periplasm] => AMP C10H12N5O7P [cytosol] + H+ [cytosol] + Diphosphate [cytosol] + Tetradecenoyl-CoA (n-C14:1CoA) [cytosol]
   Genes: fadK [b1701] or fadD [b1805]

62. Fatty-acid-CoA thioesterase (tetradecenoate)
   H2O + Tetradecenoyl-CoA (n-C14:1CoA) => CoA + H+ + Tetradecenoate (n-C14:1)  (cytosol)
   Genes: tesB [b0452]

63. Fatty-acid-CoA ligase (hexadecanoate transport via vectoral Co-A coupling)
   ATP C10H12N5O13P3 [cytosol] + CoA [cytosol] + H+ [periplasm] + Hexadecanoate (n-C16:0) [periplasm] => AMP C10H12N5O7P [cytosol] + H+ [cytosol] + Palmitoyl-CoA (n-C16:0CoA) [cytosol] + Diphosphate [cytosol]
   Genes: fadK [b1701] or fadD [b1805]

64. Fatty-acid-CoA thioesterase (hexadecanoate), EC 3.1.2.2, 3.1.2.22
   H2O + Palmitoyl-CoA (n-C16:0CoA) => CoA + H+ + Hexadecanoate (n-C16:0)  (cytosol)
   Genes: tesB [b0452]

65. Fatty-acid-CoA ligase (hexadecenoate transport via vectoral Co-A coupling)
   ATP C10H12N5O13P3 [cytosol] + CoA [cytosol] + H+ [periplasm] + Hexadecenoate (n-C16:1) [periplasm] => AMP C10H12N5O7P [cytosol] + H+ [cytosol] + Hexadecenoyl-CoA (n-C16:1CoA) [cytosol] + Diphosphate [cytosol]
   Genes: fadK [b1701] or fadD [b1805]

66. Fatty-acid-CoA thioesterase (hexadecenoate)
   H2O + Hexadecenoyl-CoA (n-C16:1CoA) => CoA + H+ + Hexadecenoate (n-C16:1)  (cytosol)
   Genes: tesB [b0452]

67. Fatty-acid-CoA ligase (octadecanoate transport via vectoral Co-A coupling)
   ATP C10H12N5O13P3 [cytosol] + CoA [cytosol] + H+ [periplasm] + Octadecanoate (n-C18:0) [periplasm] => AMP C10H12N5O7P [cytosol] + H+ [cytosol] + Diphosphate [cytosol] + Stearoyl-CoA (n-C18:0CoA) [cytosol]
   Genes: fadK [b1701] or fadD [b1805]

68. Fatty-acid-CoA thioesterase (octadecanoate), EC 3.1.2.2
   H2O + Stearoyl-CoA (n-C18:0CoA) => CoA + H+ + Octadecanoate (n-C18:0)  (cytosol)
   Genes: tesB [b0452]

69. Fatty-acid-CoA ligase (octadecenoate transport via vectoral Co-A coupling)
   ATP C10H12N5O13P3 [cytosol] + CoA [cytosol] + H+ [periplasm] + Octadecenoate (n-C18:1) [periplasm] => AMP C10H12N5O7P [cytosol] + H+ [cytosol] + Octadecenoyl-CoA (n-C18:1CoA) [cytosol] + Diphosphate [cytosol]
   Genes: fadK [b1701] or fadD [b1805]

70. Fatty-acid-CoA thioesterase (octadecenoate)
   H2O + Octadecenoyl-CoA (n-C18:1CoA) => CoA + H+ + Octadecenoate (n-C18:1)  (cytosol)
   Genes: tesB [b0452]

71. Fatty-acid-CoA ligase (hexanoate transport via vectoral Co-A coupling)
   ATP C10H12N5O13P3 [cytosol] + CoA [cytosol] + H+ [periplasm] + Hexanoate (n-C6:0) [periplasm] => AMP C10H12N5O7P [cytosol] + H+ [cytosol] + Hexanoyl-CoA (n-C6:0CoA) [cytosol] + Diphosphate [cytosol]
   Genes: fadK [b1701] or fadD [b1805]

72. Fatty-acid-CoA thioesterase (hexanoate)
   H2O + Hexanoyl-CoA (n-C6:0CoA) => CoA + H+ + Hexanoate (n-C6:0)  (cytosol)
   Genes: tesB [b0452]

73. Fatty-acid-CoA ligase (octanoate transport via vectoral Co-A coupling)
   ATP C10H12N5O13P3 [cytosol] + CoA [cytosol] + H+ [periplasm] + Octanoate (n-C8:0) [periplasm] => AMP C10H12N5O7P [cytosol] + H+ [cytosol] + Octanoyl-CoA (n-C8:0CoA) [cytosol] + Diphosphate [cytosol]
   Genes: fadK [b1701] or fadD [b1805]

74. Fatty-acid-CoA thioesterase (octanoate)
   H2O + Octanoyl-CoA (n-C8:0CoA) => CoA + H+ + Octanoate (n-C8:0)  (cytosol)
   Genes: tesB [b0452]

75. UTP-glucose-1-phosphate uridylyltransferase (irreversible), EC 2.7.7.64, 2.7.7.9
   D-Glucose 1-phosphate + H+ + UTP C9H11N2O15P3 => Diphosphate + UDPglucose  (cytosol)
   Genes: galU [b1236]

76. UDPglucose 6-dehydrogenase, EC 1.1.1.22
   H2O + 2 NAD+ + UDPglucose => 3 H+ + 2 NADH + UDP-D-glucuronate  (cytosol)
   Genes: ugd [b2028]

77. Glutamate racemase, EC 5.1.1.3
   D-Glutamate <=> L-Glutamate  (cytosol)
   Genes: murI [b3967]

78. Glutamine-fructose-6-phosphate transaminase, EC 2.6.1.16
   D-Fructose 6-phosphate + L-Glutamine => D-Glucosamine 6-phosphate + L-Glutamate  (cytosol)
   Genes: glmS [b3729]

79. Phosphoglucosamine mutase, EC 5.4.2.10
   D-Glucosamine 1-phosphate <=> D-Glucosamine 6-phosphate  (cytosol)
   Genes: glmM [b3176]

80. Mannose-1-phosphate guanylyltransferase (GDP), EC 2.7.7.22
   GDP C10H12N5O11P2 + H+ + D-Mannose 1-phosphate => GDP-D-mannose + Phosphate  (cytosol)
   Genes: cpsB [b2049]

81. GDP-mannose mannosyl hydrolase
   GDP-D-mannose + H2O => GDP C10H12N5O11P2 + H+ + D-Mannose  (cytosol)
   Genes: gmm [b2051]

82. GDP-D-mannose dehydratase, EC 4.2.1.47
   GDP-D-mannose => GDP-4-dehydro-6-deoxy-D-mannose + H2O  (cytosol)
   Genes: gmd [b2053]

83. GDP-4-dehydro-6-deoxy-D-mannose epimerase, EC 5
   GDP-4-dehydro-6-deoxy-D-mannose => GDP-4-oxo-L-fucose  (cytosol)
   Genes: fcl [b2052]

84. GDP-4-oxo-L-fucose reductase, EC 1.1.1.271
   GDP-4-oxo-L-fucose + H+ + NADPH => GDP-L-fucose + NADP+  (cytosol)
   Genes: fcl [b2052]

85. Undecaprenyl-diphosphatase
   H2O + Undecaprenyl diphosphate => H+ + Phosphate + Undecaprenyl phosphate  (cytosol)
   Genes: ybjG [b0841] or pgpB [b1278] or bacA [b3057]

86. Undecaprenyl-diphosphatase (periplasm)
   H2O + Undecaprenyl diphosphate => H+ + Phosphate + Undecaprenyl phosphate  (periplasm)
   Genes: ybjG [b0841] or pgpB [b1278] or bacA [b3057]

Subsystem: Cell Envelope Biosynthesis